One subsystem of ecoli_k12-draft (kshitijtandon/fisabio-gapseq-workshop), a genome-scale metabolic model of an organism or community that the file does not name: 30 reactions and 14 genes.

1. Adenosine 5'-monophosphate phosphohydrolase, EC 3.1.3.5
   H2O + AMP → Phosphate + Adenosine  (cytosol)
   Genes: NP_415013.1 or NP_415201.1 or NP_417224.1
   KEGG R00183; MetaNetX MNXR102037

2. Adenosine aminohydrolase, EC 3.5.4.4
   H2O + H+ + Adenosine → NH3 + Inosine  (cytosol)
   Genes: NP_416140.1
   KEGG R01560; MetaNetX MNXR95432

3. inosine:phosphate alpha-D-ribosyltransferase, EC 2.4.2.1
   Phosphate + Inosine ⇌ Ribose 1-phosphate + HYXN  (cytosol)
   Genes: NP_416902.1 or NP_417084.1 or NP_418801.1
   KEGG R01863; MetaNetX MNXR103347

4. hypoxanthine:NAD+ oxidoreductase, EC 1.17.1.4, 1.1.1.204
   H2O + NAD + HYXN ⇌ H+ + NADH + XAN  (cytosol)
   Genes: (NP_414818.1 or NP_417342.1 or NP_417357.1) and NP_414819.1 and NP_417344.1
   KEGG R01768; MetaNetX MNXR100747

5. xanthine:NAD+ oxidoreductase, EC 1.17.1.4, 1.1.1.204
   H2O + NAD + XAN ⇌ H+ + NADH + Urate  (cytosol)
   Genes: (NP_414818.1 or NP_417342.1 or NP_417357.1) and NP_414819.1 and NP_417343.1 and NP_417344.1
   KEGG R02103; MetaNetX MNXR105225

6. Deoxyinosine:orthophosphate ribosyltransferase, EC 2.4.2.1
   Phosphate + Deoxyinosine ⇌ HYXN + deoxyribose-1-phosphate  (cytosol)
   Genes: NP_416902.1 or NP_417084.1 or NP_418799.1 or NP_418801.1
   KEGG R02748; MetaNetX MNXR103348

7. Deoxyguanosine:orthophosphate ribosyltransferase, EC 2.4.2.1
   Phosphate + Deoxyguanosine ⇌ Guanine + deoxyribose-1-phosphate  (cytosol)
   Genes: NP_416902.1 or NP_417084.1 or NP_418799.1 or NP_418801.1
   KEGG R01969; MetaNetX MNXR103346

8. guanosine:phosphate alpha-D-ribosyltransferase, EC 2.4.2.1
   Phosphate + Guanosine ⇌ Ribose 1-phosphate + Guanine  (cytosol)
   Genes: NP_416902.1 or NP_417084.1 or NP_418801.1
   KEGG R02147; MetaNetX MNXR103345

9. Adenosine:phosphate alpha-D-ribosyltransferase, EC 2.4.2.1
   Phosphate + Adenosine ⇌ Adenine + Ribose 1-phosphate  (cytosol)
   Genes: NP_416902.1 or NP_417084.1 or NP_418801.1
   KEGG R01561; MetaNetX MNXR103343

10. Deoxyadenosine:orthophosphate ribosyltransferase, EC 2.4.2.1
   Phosphate + Deoxyadenosine ⇌ Adenine + deoxyribose-1-phosphate  (cytosol)
   Genes: NP_416902.1 or NP_417084.1 or NP_418801.1
   KEGG R02557; MetaNetX MNXR103344

11. deoxyuridine:orthophosphate 2-deoxy-D-ribosyltransferase, EC 2.4.2.1
   Phosphate + Deoxyuridine ⇌ Uracil + deoxyribose-1-phosphate  (cytosol)
   Genes: NP_416902.1 or NP_417084.1 or NP_418799.1 or NP_418801.1
   KEGG R02484; MetaNetX MNXR97818

12. purine-nucleoside:phosphate ribosyltransferase, EC 2.4.2.1
   Phosphate + Nebularine ⇌ Ribose 1-phosphate + Purine  (cytosol)
   Genes: NP_416902.1 or NP_417084.1 or NP_418801.1
   KEGG R08368; MetaNetX MNXR103350

13. Cytidine-5'-monophosphate phosphohydrolase, EC 3.1.3.5
   H2O + CMP → Phosphate + Cytidine  (cytosol)
   Genes: NP_415013.1 or NP_415201.1 or NP_417224.1
   KEGG R00511; MetaNetX MNXR102034

14. Uridine 5'-monophosphate phosphohydrolase, EC 3.1.3.5
   H2O + UMP → Phosphate + Uridine  (cytosol)
   Genes: NP_415013.1 or NP_415201.1 or NP_417224.1
   KEGG R00963; MetaNetX MNXR102032

15. Inosine 5'-monophosphate phosphohydrolase, EC 3.1.3.5
   H2O + IMP → Phosphate + Inosine  (cytosol)
   Genes: NP_415013.1 or NP_415201.1 or NP_417224.1
   KEGG R01126; MetaNetX MNXR102030

16. Guanosine 5'-monophosphate phosphohydrolase, EC 3.1.3.5
   H2O + GMP → Phosphate + Guanosine  (cytosol)
   Genes: NP_415013.1 or NP_415201.1 or NP_417224.1
   KEGG R01227; MetaNetX MNXR100381

17. Thymidylate 5'-phosphohydrolase, EC 3.1.3.5
   H2O + dTMP → Phosphate + Thymidine  (cytosol)
   Genes: NP_415013.1 or NP_415201.1 or NP_417224.1
   KEGG R01569; MetaNetX MNXR102035

18. 2'-Deoxycytidine 5'-monophosphate phosphohydrolase, EC 3.1.3.5
   H2O + dCMP → Phosphate + Deoxycytidine  (cytosol)
   Genes: NP_415013.1 or NP_415201.1 or NP_417224.1
   KEGG R01664; MetaNetX MNXR102033

19. 2'-Deoxyguanosine 5'-monophosphate phosphohydrolase, EC 3.1.3.5
   H2O + dGMP → Phosphate + Deoxyguanosine  (cytosol)
   Genes: NP_415013.1 or NP_415201.1 or NP_417224.1
   KEGG R01968; MetaNetX MNXR102038

20. 2'-Deoxyadenosine 5'-monophosphate phosphohydrolase, EC 3.1.3.5
   H2O + dAMP → Phosphate + Deoxyadenosine  (cytosol)
   Genes: NP_415013.1 or NP_415201.1 or NP_417224.1
   KEGG R02088; MetaNetX MNXR102036

21. Deoxyadenosine aminohydrolase, EC 3.5.4.4
   H2O + H+ + Deoxyadenosine → NH3 + Deoxyinosine  (cytosol)
   Genes: NP_416140.1
   KEGG R02556; MetaNetX MNXR97076

22. 2'-Deoxyuridine 5'-monophosphate phosphohydrolase, EC 3.1.3.5
   H2O + dUMP → Phosphate + Deoxyuridine  (cytosol)
   Genes: NP_415013.1 or NP_415201.1 or NP_417224.1
   KEGG R02102; MetaNetX MNXR102028

23. Nicotinamide ribonucleotide phosphohydrolase, EC 3.1.3.5
   H2O + Nicotinamide ribonucleotide → Phosphate + N-Ribosylnicotinamide  (cytosol)
   Genes: NP_415013.1 or NP_415201.1 or NP_417224.1
   KEGG R02323; MetaNetX MNXR101970

24. N-Ribosylnicotinamide:orthophosphate ribosyltransferase, EC 2.4.2.1
   Phosphate + N-Ribosylnicotinamide → H+ + Ribose 1-phosphate + Nicotinamide  (cytosol)
   Genes: NP_416902.1 or NP_417084.1 or NP_418801.1
   KEGG R02294; MetaNetX MNXR103048

25. Xanthosine 5'-phosphate phosphohydrolase, EC 3.1.3.5
   H2O + XMP → Phosphate + Xanthosine  (cytosol)
   Genes: NP_415013.1 or NP_415201.1 or NP_417224.1
   KEGG R02719; MetaNetX MNXR102029

26. Xanthosine:orthophosphate ribosyltransferase, EC 2.4.2.1
   Phosphate + Xanthosine → Ribose 1-phosphate + XAN  (cytosol)
   Genes: NP_416902.1 or NP_417084.1 or NP_418801.1
   KEGG R02297; MetaNetX MNXR103349

27. Nicotinate D-ribonucleotide phosphohydrolase, EC 3.1.3.5
   H2O + Nicotinate ribonucleotide → Phosphate + Nicotinate D-ribonucleoside  (cytosol)
   Genes: NP_415013.1 or NP_415201.1 or NP_417224.1
   KEGG R03346; MetaNetX MNXR102027

28. Nicotinate D-ribonucleoside:orthophosphate ribosyltransferase, EC 2.4.2.1
   Phosphate + Nicotinate D-ribonucleoside → H+ + Ribose 1-phosphate + Niacin  (cytosol)
   Genes: NP_416902.1 or NP_417084.1 or NP_418801.1
   KEGG R02295; MetaNetX MNXR102011

29. 5'-ribonucleotide phosphohydrolase, EC 3.1.3.5
   H2O + 5'-Ribonucleotide → Phosphate + H+ + Ribonucleoside  (cytosol)
   Genes: NP_415013.1 or NP_415201.1 or NP_417224.1
   KEGG R07297; MetaNetX MNXR110972

30. 5'-nucleotidase (dIMP), EC 3.1.3.5
   H2O + dIMP → Phosphate + Deoxyinosine  (cytosol)
   Genes: NP_415013.1 or NP_415201.1 or NP_417224.1

Genes: NP_415013.1, NP_415201.1, NP_417224.1, NP_416140.1, NP_416902.1, NP_417084.1, NP_418801.1, NP_414818.1, NP_417342.1, NP_417357.1, NP_414819.1, NP_417344.1, NP_418799.1, NP_417343.1

Subsystem: adenosine nucleotides degradation II